A KEGG organism pathway
Organism: Dolichospermum sp. DL01 (Prokaryotes > Bacteria > Cyanobacteriota > Dolichospermum)
Derived from the reference map by orthology, which does not show that the pathway is active here.
Only part of this genome's gene assignments is listed here.

Reaction sequence 1 (genes listed for only part of it)
1. D-Fructose 6-phosphate => D-Glucosamine 6-phosphate. L-Glutamine + D-Fructose 6-phosphate <=> L-Glutamate + D-Glucosamine 6-phosphate (R00768, EC 2.6.1.16). Catalysed by glutamine---fructose-6-phosphate transaminase (isomerizing): glmS (HEQ26_01630).
2. D-Glucosamine 6-phosphate <=> alpha-D-Glucosamine 1-phosphate. Reaction R02060.
3. alpha-D-Glucosamine 1-phosphate => N-Acetyl-alpha-D-glucosamine 1-phosphate. Acetyl-CoA + alpha-D-Glucosamine 1-phosphate <=> CoA + N-Acetyl-alpha-D-glucosamine 1-phosphate (R05332, EC 2.3.1.157). Catalysed by bifunctional UDP-N-acetylglucosamine pyrophosphorylase / glucosamine-1-phosphate N-acetyltransferase: glmU (HEQ26_03260).
4. N-Acetyl-alpha-D-glucosamine 1-phosphate => UDP-N-acetyl-alpha-D-glucosamine. UTP + N-Acetyl-alpha-D-glucosamine 1-phosphate <=> Diphosphate + UDP-N-acetyl-alpha-D-glucosamine (R00416, EC 2.7.7.23). Catalysed by bifunctional UDP-N-acetylglucosamine pyrophosphorylase / glucosamine-1-phosphate N-acetyltransferase: glmU.
5. UDP-N-acetyl-alpha-D-glucosamine => UDP-N-acetyl-3-(1-carboxyvinyl)-D-glucosamine. Phosphoenolpyruvate + UDP-N-acetyl-alpha-D-glucosamine <=> UDP-N-acetyl-3-(1-carboxyvinyl)-D-glucosamine + Orthophosphate (R00660, EC 2.5.1.7). Catalysed by UDP-N-acetylglucosamine 1-carboxyvinyltransferase: murA (HEQ26_19680).
6. UDP-N-acetyl-3-(1-carboxyvinyl)-D-glucosamine => UDP-N-acetylmuramate. UDP-N-acetylmuramate + NAD+ <=> UDP-N-acetyl-3-(1-carboxyvinyl)-D-glucosamine + NADH + H+ (R03191, EC 1.3.1.98). Catalysed by UDP-N-acetylmuramate dehydrogenase: murB (HEQ26_06705). Alternatively: UDP-N-acetylmuramate + NADP+ <=> UDP-N-acetyl-3-(1-carboxyvinyl)-D-glucosamine + NADPH + H+ (R03192, EC 1.3.1.98). Catalysed by UDP-N-acetylmuramate dehydrogenase: murB.

Further reactions
- UDP-glucose <=> UDP-alpha-D-galactose (R00291, EC 5.1.3.2). Catalysed by UDP-glucose 4-epimerase: galE (HEQ26_15250), galE (HEQ26_19775).
- UDP-N-acetyl-alpha-D-glucosamine <=> UDP-N-acetyl-D-mannosamine (R00420, EC 5.1.3.14). Catalysed by UDP-N-acetylglucosamine 2-epimerase (non-hydrolysing): wecB (HEQ26_16410).
- N-Acetyl-D-glucosamine 6-phosphate => D-Glucosamine 6-phosphate. N-Acetyl-D-glucosamine 6-phosphate + H2O <=> D-Glucosamine 6-phosphate + Acetate (R02059, EC 3.5.1.25). Catalysed by N-acetylglucosamine-6-phosphate deacetylase: nagA (HEQ26_06935).
- Chitobiose => N-Acetyl-D-glucosamine. Chitobiose + H2O <=> 2 N-Acetyl-D-glucosamine (R00022, EC 3.2.1.52). Catalysed by beta-N-acetylhexosaminidase: nagZ (HEQ26_16595).
- N-Acetylmuramic acid 6-phosphate <=> N-Acetyl-D-glucosamine 6-phosphate. (R)-Lactate + N-Acetyl-D-glucosamine 6-phosphate <=> N-Acetylmuramic acid 6-phosphate + H2O (R08555, EC 4.2.1.126). Catalysed by N-acetylmuramic acid 6-phosphate etherase: murQ (HEQ26_06190).
- D-Glucose 1-phosphate <=> CDP-glucose. CTP + D-Glucose 1-phosphate <=> Diphosphate + CDP-glucose (R00956, EC 2.7.7.33). Catalysed by glucose-1-phosphate cytidylyltransferase: rfbF (HEQ26_00130).
- D-Glucose 1-phosphate => dTDP-glucose. dTTP + D-Glucose 1-phosphate <=> Diphosphate + dTDP-glucose (R02328, EC 2.7.7.24). Catalysed by glucose-1-phosphate thymidylyltransferase: HEQ26_06510.
- UDP-glucose => UDP-6-sulfoquinovose. UDP-glucose + Sulfite <=> UDP-6-sulfoquinovose + H2O (R05775, EC 3.13.1.1). Catalysed by UDP-sulfoquinovose synthase: HEQ26_07110.

This pathway is Amino sugar and nucleotide sugar metabolism - Dolichospermum sp. DL01.
KEGG pathway doc00520
Class: Metabolism > Glycan biosynthesis and metabolism

Modules complete in this genome
- UDP-GlcNAc biosynthesis, prokaryotes, Fru-6P => UDP-GlcNAc (M00909)
- UDP-MurNAc biosynthesis, Fru-6P => UDP-MurNAc (M00995)
